Pathway: Biosynthesis of secondary metabolites - Spirosoma aureum (part 1 of 3)
KEGG pathway spib01110
Organism: Spirosoma aureum (Prokaryotes > Bacteria > Bacteroidota > Spirosoma)
Genes are placed on KEGG's reference pathway by orthology. The organism may not use every step.
Class: Pathway map

[Heme biosynthesis, plants and bacteria, glutamate => heme (module M00121, complete in this genome)]
1. L-Glutamate <=> L-Glutamyl-tRNA(Glu). tRNA(Glu) + L-Glutamate + ATP <=> L-Glutamyl-tRNA(Glu) + Diphosphate + AMP (R05578, EC 6.1.1.17). Catalysed by glutamyl-tRNA synthetase: G8759_05335.
2. L-Glutamyl-tRNA(Glu) <=> (S)-4-Amino-5-oxopentanoate. L-Glutamyl-tRNA(Glu) + NADPH + H+ <=> (S)-4-Amino-5-oxopentanoate + tRNA(Glu) + NADP+ (R04109, EC 1.2.1.70). Catalysed by glutamyl-tRNA reductase: G8759_33470.
3. (S)-4-Amino-5-oxopentanoate <=> 5-Aminolevulinate. 5-Aminolevulinate <=> (S)-4-Amino-5-oxopentanoate (R02272, EC 5.4.3.8). Catalysed by glutamate-1-semialdehyde 2,1-aminomutase: hemL (G8759_16510), G8759_19520.
4. 5-Aminolevulinate <=> Porphobilinogen. 2 5-Aminolevulinate <=> Porphobilinogen + 2 H2O (R00036, EC 4.2.1.24). Catalysed by porphobilinogen synthase: hemB (G8759_03095).
5. Porphobilinogen <=> Hydroxymethylbilane. 4 Porphobilinogen + H2O <=> Hydroxymethylbilane + 4 Ammonia (R00084, EC 2.5.1.61). Catalysed by hydroxymethylbilane synthase: hemC (G8759_33840).
6. Hydroxymethylbilane <=> Uroporphyrinogen III. Hydroxymethylbilane <=> Uroporphyrinogen III + H2O (R03165, EC 4.2.1.75). Catalysed by uroporphyrinogen-III synthase: G8759_08235.
7. Uroporphyrinogen III <=> Coproporphyrinogen III. Uroporphyrinogen III <=> Coproporphyrinogen III + 4 CO2 (R03197, EC 4.1.1.37). Catalysed by uroporphyrinogen decarboxylase: hemE (G8759_34800).
8. Coproporphyrinogen III <=> Protoporphyrinogen IX. Coproporphyrinogen III + Oxygen <=> Protoporphyrinogen IX + 2 CO2 + 2 H2O (R03220, EC 1.3.3.3). Catalysed by coproporphyrinogen III oxidase: hemF (G8759_24760). Alternatively: Coproporphyrinogen III + 2 S-Adenosyl-L-methionine <=> Protoporphyrinogen IX + 2 CO2 + 2 L-Methionine + 2 5'-Deoxyadenosine (R06895, EC 1.3.98.3). Catalysed by oxygen-independent coproporphyrinogen III oxidase: hemN (G8759_02710).
9. Protoporphyrinogen IX <=> Protoporphyrin. Protoporphyrinogen IX + 3 Oxygen <=> Protoporphyrin + 3 Hydrogen peroxide (R03222, EC 1.3.3.4). Catalysed by protoporphyrinogen/coproporphyrinogen III oxidase: hemG (G8759_34435).
10. Protoporphyrin <=> Heme. Protoporphyrin + Fe2+ <=> Heme + 2 H+ (R00310, EC 4.98.1.1). Catalysed by protoporphyrin/coproporphyrin ferrochelatase: hemH (G8759_17615).

[Valine/isoleucine biosynthesis, pyruvate => valine / 2-oxobutanoate => isoleucine (module M00019, complete in this genome)]
1. Pyruvate <=> (S)-2-Acetolactate. (S)-2-Acetolactate + CO2 <=> 2 Pyruvate (R00226, EC 2.2.1.6). Catalysed by acetolactate synthase I/II/III large subunit: ilvB (G8759_02665); acetolactate synthase I/III small subunit: ilvN (G8759_02660).
2. (S)-2-Acetolactate <=> 3-Hydroxy-3-methyl-2-oxobutanoic acid (R05071, EC 1.1.1.86). Catalysed by ketol-acid reductoisomerase: ilvC (G8759_02655).
3. 3-Hydroxy-3-methyl-2-oxobutanoic acid <=> (R)-2,3-Dihydroxy-3-methylbutanoate. (R)-2,3-Dihydroxy-3-methylbutanoate + NADP+ <=> 3-Hydroxy-3-methyl-2-oxobutanoic acid + NADPH + H+ (R04440, EC 1.1.1.86). Catalysed by ketol-acid reductoisomerase: ilvC.
  Alternative to steps 2-3: (S)-2-Acetolactate => (R)-2,3-Dihydroxy-3-methylbutanoate. (R)-2,3-Dihydroxy-3-methylbutanoate + NADP+ <=> (S)-2-Acetolactate + NADPH + H+ (R04439, EC 1.1.1.86). Catalysed by ketol-acid reductoisomerase: ilvC.
4. (R)-2,3-Dihydroxy-3-methylbutanoate <=> 3-Methyl-2-oxobutanoic acid. (R)-2,3-Dihydroxy-3-methylbutanoate <=> 3-Methyl-2-oxobutanoic acid + H2O (R04441, EC 4.2.1.9). Catalysed by dihydroxy-acid dehydratase: ilvD (G8759_02670).
5. 3-Methyl-2-oxobutanoic acid <=> L-Valine. L-Valine + 2-Oxoglutarate <=> 3-Methyl-2-oxobutanoic acid + L-Glutamate (R01214, EC 2.6.1.42). Catalysed by branched-chain amino acid aminotransferase: G8759_02550, G8759_24110.
6. New starting compound: 2-Oxobutanoate <=> (S)-2-Aceto-2-hydroxybutanoate. Pyruvate + 2-Oxobutanoate <=> (S)-2-Aceto-2-hydroxybutanoate + CO2 (R08648, EC 2.2.1.6). Catalysed by acetolactate synthase I/II/III large subunit: ilvB; acetolactate synthase I/III small subunit: ilvN.
7. (S)-2-Aceto-2-hydroxybutanoate <=> (R)-3-Hydroxy-3-methyl-2-oxopentanoate (R05069, EC 1.1.1.86). Catalysed by ketol-acid reductoisomerase: ilvC.
8. (R)-3-Hydroxy-3-methyl-2-oxopentanoate <=> (R)-2,3-Dihydroxy-3-methylpentanoate. (R)-2,3-Dihydroxy-3-methylpentanoate + NADP+ <=> (R)-3-Hydroxy-3-methyl-2-oxopentanoate + NADPH + H+ (R05068, EC 1.1.1.86). Catalysed by ketol-acid reductoisomerase: ilvC.
9. (R)-2,3-Dihydroxy-3-methylpentanoate <=> (S)-3-Methyl-2-oxopentanoic acid. (R)-2,3-Dihydroxy-3-methylpentanoate <=> (S)-3-Methyl-2-oxopentanoic acid + H2O (R05070, EC 4.2.1.9). Catalysed by dihydroxy-acid dehydratase: ilvD.
10. (S)-3-Methyl-2-oxopentanoic acid <=> L-Isoleucine. L-Isoleucine + 2-Oxoglutarate <=> (S)-3-Methyl-2-oxopentanoic acid + L-Glutamate (R02199, EC 2.6.1.42). Catalysed by branched-chain amino acid aminotransferase: G8759_02550, G8759_24110.

[Histidine biosynthesis, PRPP => histidine (module M00026, complete in this genome)]
1. 5-Phospho-alpha-D-ribose 1-diphosphate <=> 1-(5-Phospho-D-ribosyl)-ATP. 1-(5-Phospho-D-ribosyl)-ATP + Diphosphate <=> ATP + 5-Phospho-alpha-D-ribose 1-diphosphate (R01071, EC 2.4.2.17). Catalysed by ATP phosphoribosyltransferase: G8759_13505.
2. 1-(5-Phospho-D-ribosyl)-ATP <=> Phosphoribosyl-AMP. 1-(5-Phospho-D-ribosyl)-ATP + H2O <=> Phosphoribosyl-AMP + Diphosphate (R04035, EC 3.6.1.31). Catalysed by phosphoribosyl-AMP cyclohydrolase / phosphoribosyl-ATP pyrophosphohydrolase: G8759_01615.
3. Phosphoribosyl-AMP <=> 5-(5-Phospho-D-ribosylaminoformimino)-1-(5-phosphoribosyl)-imidazole-4-carboxamide. Phosphoribosyl-AMP + H2O <=> 5-(5-Phospho-D-ribosylaminoformimino)-1-(5-phosphoribosyl)-imidazole-4-carboxamide (R04037, EC 3.5.4.19). Catalysed by phosphoribosyl-AMP cyclohydrolase / phosphoribosyl-ATP pyrophosphohydrolase: G8759_01615.
4. 5-(5-Phospho-D-ribosylaminoformimino)-1-(5-phosphoribosyl)-imidazole-4-carboxamide <=> N-(5'-Phospho-D-1'-ribulosylformimino)-5-amino-1-(5''-phospho-D-ribosyl)-4-imidazolecarboxamide (R04640, EC 5.3.1.16). Catalysed by phosphoribosylformimino-5-aminoimidazole carboxamide ribotide isomerase: hisA (G8759_01900).
5. N-(5'-Phospho-D-1'-ribulosylformimino)-5-amino-1-(5''-phospho-D-ribosyl)-4-imidazolecarboxamide <=> D-erythro-1-(Imidazol-4-yl)glycerol 3-phosphate. N-(5'-Phospho-D-1'-ribulosylformimino)-5-amino-1-(5''-phospho-D-ribosyl)-4-imidazolecarboxamide + L-Glutamine <=> D-erythro-1-(Imidazol-4-yl)glycerol 3-phosphate + 1-(5'-Phosphoribosyl)-5-amino-4-imidazolecarboxamide + L-Glutamate (R04558, EC 4.3.2.10). Catalysed by imidazole glycerol-phosphate synthase subunit HisF: hisF (G8759_01915); imidazole glycerol-phosphate synthase subunit HisH: hisH (G8759_01895), hisH (G8759_15470).
6. D-erythro-1-(Imidazol-4-yl)glycerol 3-phosphate <=> 3-(Imidazol-4-yl)-2-oxopropyl phosphate. D-erythro-1-(Imidazol-4-yl)glycerol 3-phosphate <=> 3-(Imidazol-4-yl)-2-oxopropyl phosphate + H2O (R03457, EC 4.2.1.19). Catalysed by imidazoleglycerol-phosphate dehydratase / histidinol-phosphatase: hisB (G8759_06775).
7. 3-(Imidazol-4-yl)-2-oxopropyl phosphate <=> L-Histidinol phosphate. L-Histidinol phosphate + 2-Oxoglutarate <=> 3-(Imidazol-4-yl)-2-oxopropyl phosphate + L-Glutamate (R03243, EC 2.6.1.9). Catalysed by histidinol-phosphate aminotransferase: G8759_06600, hisC (G8759_13485), G8759_34360.
8. L-Histidinol phosphate <=> L-Histidinol. L-Histidinol phosphate + H2O <=> L-Histidinol + Orthophosphate (R03013, EC 3.1.3.15). Catalysed by imidazoleglycerol-phosphate dehydratase / histidinol-phosphatase: hisB.
9. L-Histidinol <=> L-Histidinal. L-Histidinol + NAD+ <=> L-Histidinal + NADH + H+ (R03012, EC 1.1.1.23). Catalysed by histidinol dehydrogenase: hisD (G8759_13500).
10. L-Histidinal <=> L-Histidine. L-Histidinal + H2O + NAD+ <=> L-Histidine + NADH + H+ (R01163, EC 1.1.1.23). Catalysed by histidinol dehydrogenase: hisD.

[Lysine biosynthesis, DAP aminotransferase pathway, aspartate => lysine (module M00527, complete in this genome)]
1. L-Aspartate <=> 4-Phospho-L-aspartate. ATP + L-Aspartate <=> ADP + 4-Phospho-L-aspartate (R00480, EC 2.7.2.4). Catalysed by aspartate kinase: G8759_02510, G8759_03265; bifunctional aspartokinase / homoserine dehydrogenase 1: thrA (G8759_06350).
2. 4-Phospho-L-aspartate <=> L-Aspartate 4-semialdehyde. L-Aspartate 4-semialdehyde + Orthophosphate + NADP+ <=> 4-Phospho-L-aspartate + NADPH + H+ (R02291, EC 1.2.1.11). Catalysed by aspartate-semialdehyde dehydrogenase: G8759_00180.
3. L-Aspartate 4-semialdehyde <=> (2S,4S)-4-Hydroxy-2,3,4,5-tetrahydrodipicolinate. L-Aspartate 4-semialdehyde + Pyruvate <=> (2S,4S)-4-Hydroxy-2,3,4,5-tetrahydrodipicolinate + H2O (R10147, EC 4.3.3.7). Catalysed by 4-hydroxy-tetrahydrodipicolinate synthase: G8759_13770, G8759_25935.
4. (2S,4S)-4-Hydroxy-2,3,4,5-tetrahydrodipicolinate <=> 2,3,4,5-Tetrahydrodipicolinate. 2,3,4,5-Tetrahydrodipicolinate + NAD+ + H2O <=> (2S,4S)-4-Hydroxy-2,3,4,5-tetrahydrodipicolinate + NADH + H+ (R04198, EC 1.17.1.8). Catalysed by 4-hydroxy-tetrahydrodipicolinate reductase: dapB (G8759_32075). Alternatively: 2,3,4,5-Tetrahydrodipicolinate + NADP+ + H2O <=> (2S,4S)-4-Hydroxy-2,3,4,5-tetrahydrodipicolinate + NADPH + H+ (R04199, EC 1.17.1.8). Catalysed by 4-hydroxy-tetrahydrodipicolinate reductase: dapB.
5. 2,3,4,5-Tetrahydrodipicolinate <=> LL-2,6-Diaminoheptanedioate. LL-2,6-Diaminoheptanedioate + 2-Oxoglutarate <=> 2,3,4,5-Tetrahydrodipicolinate + L-Glutamate + H2O (R07613, EC 2.6.1.83). Catalysed by LL-diaminopimelate aminotransferase: G8759_09595.
6. LL-2,6-Diaminoheptanedioate <=> meso-2,6-Diaminoheptanedioate (R02735, EC 5.1.1.7). Catalysed by diaminopimelate epimerase: G8759_20870.
7. meso-2,6-Diaminoheptanedioate <=> L-Lysine. meso-2,6-Diaminoheptanedioate <=> L-Lysine + CO2 (R00451, EC 4.1.1.20). Catalysed by diaminopimelate decarboxylase: lysA (G8759_30930).

[Tryptophan biosynthesis, chorismate => tryptophan (module M00023, complete in this genome)]
1. Chorismate <=> Anthranilate. Chorismate + Ammonia <=> Anthranilate + Pyruvate + H2O (R00985, EC 4.1.3.27). Catalysed by anthranilate synthase component I: G8759_01565; anthranilate synthase component II: G8759_01570. Alternatively: Chorismate + L-Glutamine <=> Anthranilate + Pyruvate + L-Glutamate (R00986, EC 4.1.3.27). Catalysed by anthranilate synthase component I: G8759_01565; anthranilate synthase component II: G8759_01570.
2. Anthranilate <=> N-(5-Phospho-D-ribosyl)anthranilate. N-(5-Phospho-D-ribosyl)anthranilate + Diphosphate <=> Anthranilate + 5-Phospho-alpha-D-ribose 1-diphosphate (R01073, EC 2.4.2.18). Catalysed by anthranilate phosphoribosyltransferase: trpD (G8759_01580).
3. N-(5-Phospho-D-ribosyl)anthranilate <=> 1-(2-Carboxyphenylamino)-1-deoxy-D-ribulose 5-phosphate (R03509, EC 5.3.1.24). Catalysed by phosphoribosylanthranilate isomerase: G8759_01590, G8759_23360, G8759_27925.
4. 1-(2-Carboxyphenylamino)-1-deoxy-D-ribulose 5-phosphate <=> Indoleglycerol phosphate. 1-(2-Carboxyphenylamino)-1-deoxy-D-ribulose 5-phosphate <=> Indoleglycerol phosphate + CO2 + H2O (R03508, EC 4.1.1.48). Catalysed by indole-3-glycerol phosphate synthase: trpC (G8759_01585), G8759_20705.
5. Indoleglycerol phosphate <=> L-Tryptophan. L-Serine + Indoleglycerol phosphate <=> L-Tryptophan + D-Glyceraldehyde 3-phosphate + H2O (R02722, EC 4.2.1.20). Catalysed by tryptophan synthase alpha chain: G8759_01610; tryptophan synthase beta chain: trpB (G8759_01605); tryptophan synthase beta chain: G8759_24465.

[Threonine biosynthesis, aspartate => homoserine => threonine (module M00018, complete in this genome)]
1. L-Aspartate <=> 4-Phospho-L-aspartate. Reaction R00480 (G8759_02510, G8759_03265, thrA), as in step 1 of module M00527.
2. 4-Phospho-L-aspartate <=> L-Aspartate 4-semialdehyde. Reaction R02291 (G8759_00180), as in step 2 of module M00527.
3. L-Aspartate 4-semialdehyde <=> L-Homoserine. L-Homoserine + NAD+ <=> L-Aspartate 4-semialdehyde + NADH + H+ (R01773, EC 1.1.1.3). Catalysed by bifunctional aspartokinase / homoserine dehydrogenase 1: thrA. Alternatively: L-Homoserine + NADP+ <=> L-Aspartate 4-semialdehyde + NADPH + H+ (R01775, EC 1.1.1.3). Catalysed by bifunctional aspartokinase / homoserine dehydrogenase 1: thrA.
4. L-Homoserine <=> O-Phospho-L-homoserine. ATP + L-Homoserine <=> ADP + O-Phospho-L-homoserine (R01771, EC 2.7.1.39). Catalysed by homoserine kinase: G8759_05855.
5. O-Phospho-L-homoserine <=> L-Threonine. O-Phospho-L-homoserine + H2O <=> L-Threonine + Orthophosphate (R01466, EC 4.2.3.1). Catalysed by threonine synthase: thrC (G8759_01830), G8759_20360.

[Lycopene biosynthesis, geranylgeranyl-PP => lycopene (module M00097, complete in this genome)]
1. Geranylgeranyl diphosphate <=> Prephytoene diphosphate. 2 Geranylgeranyl diphosphate <=> Diphosphate + Prephytoene diphosphate (R02065, EC 2.5.1.32). Catalysed by 15-cis-phytoene synthase: G8759_00940.
2. Prephytoene diphosphate <=> 15-cis-Phytoene. Prephytoene diphosphate <=> Diphosphate + 15-cis-Phytoene (R04218, EC 2.5.1.32). Catalysed by 15-cis-phytoene synthase: G8759_00940.
3. 15-cis-Phytoene <=> 15,9'-dicis-Phytofluene. Reaction R09653. No gene is listed for this step.
4. 15,9'-dicis-Phytofluene <=> 9,15,9'-tricis-zeta-Carotene. Reaction R09654. No gene is listed for this step.
5. 9,15,9'-tricis-zeta-Carotene <=> 9,9'-dicis-zeta-Carotene. Reaction R09655. No gene is listed for this step.
6. 9,9'-dicis-zeta-Carotene <=> 7,9,9'-tricis-Neurosporene. Reaction R09656. No gene is listed for this step.
7. 7,9,9'-tricis-Neurosporene <=> 7,9,7',9'-tetracis-Lycopene. Reaction R09658. No gene is listed for this step.
8. 7,9,7',9'-tetracis-Lycopene <=> Lycopene. Reaction R07512. No gene is listed for this step.
9. From the product of step 2: 15-cis-Phytoene <=> all-trans-Phytofluene. 15-cis-Phytoene + Acceptor <=> all-trans-Phytofluene + Reduced acceptor (R09692, EC 1.3.99.28, 1.3.99.29, 1.3.99.31). Catalysed by phytoene desaturase: crtI (G8759_00935).
10. all-trans-Phytofluene <=> all-trans-zeta-Carotene. all-trans-Phytofluene + Acceptor <=> all-trans-zeta-Carotene + Reduced acceptor (R04787, EC 1.3.99.28, 1.3.99.29, 1.3.99.31). Catalysed by phytoene desaturase: crtI.
11. all-trans-zeta-Carotene <=> all-trans-Neurosporene. all-trans-zeta-Carotene + Reduced acceptor + Oxygen <=> all-trans-Neurosporene + 2 H2O + Acceptor (R04798, EC 1.3.99.26, 1.3.99.28, 1.3.99.31). Catalysed by phytoene desaturase: crtI.
12. all-trans-Neurosporene <=> Lycopene. all-trans-Neurosporene + Reduced acceptor + Oxygen <=> Lycopene + Acceptor + 2 H2O (R04800, EC 1.3.99.26, 1.3.99.31). Catalysed by phytoene desaturase: crtI.

[Pantothenate biosynthesis, valine/L-aspartate => pantothenate (module M00119, complete in this genome)]
1. L-Valine <=> 3-Methyl-2-oxobutanoic acid. Reaction R01214 (G8759_02550, G8759_24110), as in step 5 of module M00019.
2. 3-Methyl-2-oxobutanoic acid <=> 2-Dehydropantoate. 5,10-Methylenetetrahydrofolate + 3-Methyl-2-oxobutanoic acid + H2O <=> Tetrahydrofolate + 2-Dehydropantoate (R01226, EC 2.1.2.11). Catalysed by 3-methyl-2-oxobutanoate hydroxymethyltransferase: panB (G8759_35095).
3. 2-Dehydropantoate <=> (R)-Pantoate. (R)-Pantoate + NADP+ <=> 2-Dehydropantoate + NADPH + H+ (R02472, EC 1.1.1.169). Catalysed by 2-dehydropantoate 2-reductase: G8759_17045.
4. New starting compound: L-Aspartate <=> beta-Alanine. L-Aspartate <=> beta-Alanine + CO2 (R00489, EC 4.1.1.11). Catalysed by aspartate 1-decarboxylase: G8759_08100.
5. (R)-Pantoate + beta-Alanine <=> Pantothenate. ATP + (R)-Pantoate + beta-Alanine <=> AMP + Diphosphate + Pantothenate (R02473, EC 6.3.2.1). Catalysed by pantoate--beta-alanine ligase: G8759_27860.

[Leucine biosynthesis, 2-oxoisovalerate => 2-oxoisocaproate (module M00432, complete in this genome)]
1. 3-Methyl-2-oxobutanoic acid + Acetyl-CoA <=> alpha-Isopropylmalate. alpha-Isopropylmalate + CoA <=> Acetyl-CoA + 3-Methyl-2-oxobutanoic acid + H2O (R01213, EC 2.3.3.13). Catalysed by 2-isopropylmalate synthase: G8759_02610.
2. alpha-Isopropylmalate <=> (2R,3S)-3-Isopropylmalate. alpha-Isopropylmalate <=> 2-Isopropylmaleate + H2O (R03968, EC 4.2.1.33). Catalysed by 3-isopropylmalate/(R)-2-methylmalate dehydratase large subunit: leuC (G8759_02630); 3-isopropylmalate/(R)-2-methylmalate dehydratase small subunit: leuD (G8759_02625). Then: (2R,3S)-3-Isopropylmalate <=> 2-Isopropylmaleate + H2O (R04001, EC 4.2.1.33). Catalysed by 3-isopropylmalate/(R)-2-methylmalate dehydratase large subunit: leuC; 3-isopropylmalate/(R)-2-methylmalate dehydratase small subunit: leuD.
3. (2R,3S)-3-Isopropylmalate => 4-Methyl-2-oxopentanoate. (2R,3S)-3-Isopropylmalate + NAD+ <=> (2S)-2-Isopropyl-3-oxosuccinate + NADH + H+ (R04426, EC 1.1.1.85). Catalysed by 3-isopropylmalate dehydrogenase: leuB (G8759_02615), leuB (G8759_20945). Then: 4-Methyl-2-oxopentanoate + CO2 <=> (2S)-2-Isopropyl-3-oxosuccinate (R01652). Non-enzymatic.

[dTDP-L-Rha biosynthesis, Glc-1P => dTDP-L-Rha (module M00793, complete in this genome)]
1. D-Glucose 1-phosphate <=> dTDP-glucose. dTTP + D-Glucose 1-phosphate <=> Diphosphate + dTDP-glucose (R02328, EC 2.7.7.24). Catalysed by glucose-1-phosphate thymidylyltransferase: rfbA (G8759_33930).
2. dTDP-glucose <=> dTDP-4-oxo-6-deoxy-D-glucose. dTDP-glucose <=> dTDP-4-oxo-6-deoxy-D-glucose + H2O (R06513, EC 4.2.1.46). Catalysed by dTDP-glucose 4,6-dehydratase: G8759_08045, rfbB (G8759_33925).
3. dTDP-4-oxo-6-deoxy-D-glucose <=> dTDP-4-dehydro-beta-L-rhamnose (R06514, EC 5.1.3.13). Catalysed by dTDP-4-dehydrorhamnose 3,5-epimerase: rfbC (G8759_11900).
4. dTDP-4-dehydro-beta-L-rhamnose <=> dTDP-L-rhamnose. dTDP-L-rhamnose + NADP+ <=> dTDP-4-dehydro-beta-L-rhamnose + NADPH + H+ (R02777, EC 1.1.1.133). Catalysed by dTDP-4-dehydrorhamnose reductase: G8759_34485.

[Zeaxanthin biosynthesis, lycopene => beta-carotene => zeaxanthin (module M01045, complete in this genome)]
1. Lycopene <=> gamma-Carotene (R05341, EC 5.5.1.19). Catalysed by lycopene beta-cyclase: G8759_29350.
2. gamma-Carotene <=> beta-Carotene (R03824, EC 5.5.1.19). Catalysed by lycopene beta-cyclase: G8759_29350.
3. beta-Carotene <=> beta-Cryptoxanthin. beta-Carotene + 2 Reduced ferredoxin + H+ + Oxygen <=> beta-Cryptoxanthin + 2 Oxidized ferredoxin + H2O (R07558, EC 1.14.15.24). Catalysed by beta-carotene 3-hydroxylase: G8759_03835.
4. beta-Cryptoxanthin <=> Zeaxanthin. beta-Cryptoxanthin + 2 Reduced ferredoxin + H+ + Oxygen <=> Zeaxanthin + 2 Oxidized ferredoxin + H2O (R07559, EC 1.14.15.24). Catalysed by beta-carotene 3-hydroxylase: G8759_03835.

[C10-C20 isoprenoid biosynthesis, bacteria (module M00364, complete in this genome)]
1. Dimethylallyl diphosphate + Isopentenyl diphosphate <=> Geranyl diphosphate. Dimethylallyl diphosphate + Isopentenyl diphosphate <=> Diphosphate + Geranyl diphosphate (R01658, EC 2.5.1.1). Catalysed by geranylgeranyl diphosphate synthase, type II: G8759_03205.
2. Geranyl diphosphate + Isopentenyl diphosphate <=> trans,trans-Farnesyl diphosphate. Geranyl diphosphate + Isopentenyl diphosphate <=> Diphosphate + trans,trans-Farnesyl diphosphate (R02003, EC 2.5.1.10). Catalysed by geranylgeranyl diphosphate synthase, type II: G8759_03205.
3. trans,trans-Farnesyl diphosphate + Isopentenyl diphosphate <=> Geranylgeranyl diphosphate. trans,trans-Farnesyl diphosphate + Isopentenyl diphosphate <=> Diphosphate + Geranylgeranyl diphosphate (R02061, EC 2.5.1.29). Catalysed by geranylgeranyl diphosphate synthase, type II: G8759_03205.

[Cysteine biosynthesis, serine => cysteine (module M00021, complete in this genome)]
1. L-Serine <=> O-Acetyl-L-serine. L-Serine + Acetyl-CoA <=> O-Acetyl-L-serine + CoA (R00586, EC 2.3.1.30). Catalysed by serine O-acetyltransferase: G8759_15855.
2. O-Acetyl-L-serine + Hydrogen sulfide <=> L-Cysteine. O-Acetyl-L-serine + Hydrogen sulfide <=> L-Cysteine + Acetate (R00897, EC 2.5.1.47). Catalysed by cysteine synthase: G8759_09395, G8759_11015, cysK (G8759_15850).

[Riboflavin biosynthesis, plants and bacteria, GTP => riboflavin/FMN/FAD (module M00125, partly present)]
1. GTP <=> 2,5-Diamino-6-(5-phospho-D-ribosylamino)pyrimidin-4(3H)-one. GTP + 4 H2O <=> Formate + 2,5-Diamino-6-(5-phospho-D-ribosylamino)pyrimidin-4(3H)-one + 2 Orthophosphate (R00425, EC 3.5.4.25). Catalysed by GTP cyclohydrolase II: ribA (G8759_09040); 3,4-dihydroxy 2-butanone 4-phosphate synthase / GTP cyclohydrolase II: G8759_05385.
2. 2,5-Diamino-6-(5-phospho-D-ribosylamino)pyrimidin-4(3H)-one <=> 5-Amino-6-(5'-phosphoribosylamino)uracil. 2,5-Diamino-6-(5-phospho-D-ribosylamino)pyrimidin-4(3H)-one + H2O <=> 5-Amino-6-(5'-phosphoribosylamino)uracil + Ammonia (R03459, EC 3.5.4.26). Catalysed by diaminohydroxyphosphoribosylaminopyrimidine deaminase / 5-amino-6-(5-phosphoribosylamino)uracil reductase: ribD (G8759_16115).
3. 5-Amino-6-(5'-phosphoribosylamino)uracil <=> 5-Amino-6-(5'-phospho-D-ribitylamino)uracil. 5-Amino-6-(5'-phospho-D-ribitylamino)uracil + NADP+ <=> 5-Amino-6-(5'-phosphoribosylamino)uracil + NADPH + H+ (R03458, EC 1.1.1.193). Catalysed by diaminohydroxyphosphoribosylaminopyrimidine deaminase / 5-amino-6-(5-phosphoribosylamino)uracil reductase: ribD.
4. 5-Amino-6-(5'-phospho-D-ribitylamino)uracil <=> 5-Amino-6-(1-D-ribitylamino)uracil. Reaction R07280. No gene is listed for this step.
5. New starting compound: D-Ribulose 5-phosphate <=> L-3,4-Dihydroxybutan-2-one 4-phosphate. D-Ribulose 5-phosphate <=> L-3,4-Dihydroxybutan-2-one 4-phosphate + Formate (R07281, EC 4.1.99.12). Catalysed by 3,4-dihydroxy 2-butanone 4-phosphate synthase / GTP cyclohydrolase II: G8759_05385.
6. 5-Amino-6-(1-D-ribitylamino)uracil + L-3,4-Dihydroxybutan-2-one 4-phosphate <=> 6,7-Dimethyl-8-(D-ribityl)lumazine. 5-Amino-6-(1-D-ribitylamino)uracil + L-3,4-Dihydroxybutan-2-one 4-phosphate <=> 6,7-Dimethyl-8-(D-ribityl)lumazine + 2 H2O + Orthophosphate (R04457, EC 2.5.1.78). Catalysed by 6,7-dimethyl-8-ribityllumazine synthase: G8759_02505.
7. 6,7-Dimethyl-8-(D-ribityl)lumazine <=> Riboflavin. 2 6,7-Dimethyl-8-(D-ribityl)lumazine <=> Riboflavin + 5-Amino-6-(1-D-ribitylamino)uracil (R00066, EC 2.5.1.9). Catalysed by riboflavin synthase: G8759_11685.
8. Riboflavin <=> FMN. ATP + Riboflavin <=> ADP + FMN (R00549, EC 2.7.1.26). Catalysed by riboflavin kinase / FMN adenylyltransferase: G8759_13425.
9. FMN <=> FAD. ATP + FMN <=> Diphosphate + FAD (R00161, EC 2.7.7.2). Catalysed by riboflavin kinase / FMN adenylyltransferase: G8759_13425.

[Menaquinone biosynthesis, chorismate (+ polyprenyl-PP) => menaquinol (module M00116, partly present)]
1. Chorismate <=> Isochorismate (R01717, EC 5.4.4.2). Catalysed by isochorismate synthase: G8759_30450.
2. Isochorismate <=> 2-Succinyl-5-enolpyruvyl-6-hydroxy-3-cyclohexene-1-carboxylate. Isochorismate + 2-Oxoglutarate <=> 2-Succinyl-5-enolpyruvyl-6-hydroxy-3-cyclohexene-1-carboxylate + CO2 (R08165, EC 2.2.1.9). Catalysed by 2-succinyl-5-enolpyruvyl-6-hydroxy-3-cyclohexene-1-carboxylate synthase: menD (G8759_19140).
3. 2-Succinyl-5-enolpyruvyl-6-hydroxy-3-cyclohexene-1-carboxylate <=> (1R,6R)-6-Hydroxy-2-succinylcyclohexa-2,4-diene-1-carboxylate. Reaction R08166. No gene is listed for this step.
4. (1R,6R)-6-Hydroxy-2-succinylcyclohexa-2,4-diene-1-carboxylate <=> 2-Succinylbenzoate. 2-Succinylbenzoate + H2O <=> (1R,6R)-6-Hydroxy-2-succinylcyclohexa-2,4-diene-1-carboxylate (R04031, EC 4.2.1.113). Catalysed by o-succinylbenzoate synthase: G8759_24750.
5. 2-Succinylbenzoate <=> 2-Succinylbenzoyl-CoA. ATP + 2-Succinylbenzoate + CoA <=> AMP + Diphosphate + 2-Succinylbenzoyl-CoA (R04030, EC 6.2.1.26). Catalysed by o-succinylbenzoate---CoA ligase: G8759_15985.
6. 2-Succinylbenzoyl-CoA <=> 1,4-Dihydroxy-2-naphthoyl-CoA. 2-Succinylbenzoyl-CoA <=> 1,4-Dihydroxy-2-naphthoyl-CoA + H2O (R07263, EC 4.1.3.36). Catalysed by naphthoate synthase: menB (G8759_15970).
7. 1,4-Dihydroxy-2-naphthoyl-CoA <=> 1,4-Dihydroxy-2-naphthoate. 1,4-Dihydroxy-2-naphthoyl-CoA + H2O <=> 1,4-Dihydroxy-2-naphthoate + CoA (R07262, EC 3.1.2.28). Catalysed by 1,4-dihydroxy-2-naphthoyl-CoA hydrolase: G8759_30770.
8. 1,4-Dihydroxy-2-naphthoate + all-trans-Polyprenyl diphosphate <=> Demethylmenaquinol. all-trans-Polyprenyl diphosphate + 1,4-Dihydroxy-2-naphthoate <=> Demethylmenaquinol + Diphosphate + CO2 (R10757, EC 2.5.1.74). Catalysed by 1,4-dihydroxy-2-naphthoate polyprenyltransferase: G8759_07275.
9. Demethylmenaquinol <=> Menaquinol. Demethylmenaquinol + S-Adenosyl-L-methionine <=> Menaquinol + S-Adenosyl-L-homocysteine (R09736, EC 2.1.1.163). Catalysed by demethylmenaquinone methyltransferase / 2-methoxy-6-polyprenyl-1,4-benzoquinol methylase: ubiE (G8759_06245).

[C5 isoprenoid biosynthesis, non-mevalonate pathway (module M00096, partly present)]
1. D-Glyceraldehyde 3-phosphate + Pyruvate <=> 1-Deoxy-D-xylulose 5-phosphate. Pyruvate + D-Glyceraldehyde 3-phosphate <=> 1-Deoxy-D-xylulose 5-phosphate + CO2 (R05636, EC 2.2.1.7). Catalysed by 1-deoxy-D-xylulose-5-phosphate synthase: dxs (G8759_03260).
2. 1-Deoxy-D-xylulose 5-phosphate <=> 2-C-Methyl-D-erythritol 4-phosphate. 2-C-Methyl-D-erythritol 4-phosphate + NADP+ <=> 1-Deoxy-D-xylulose 5-phosphate + NADPH + H+ (R05688, EC 1.1.1.267). Catalysed by 1-deoxy-D-xylulose-5-phosphate reductoisomerase: G8759_00455.
3. 2-C-Methyl-D-erythritol 4-phosphate <=> 4-(Cytidine 5'-diphospho)-2-C-methyl-D-erythritol. 2-C-Methyl-D-erythritol 4-phosphate + CTP <=> 4-(Cytidine 5'-diphospho)-2-C-methyl-D-erythritol + Diphosphate (R05633, EC 2.7.7.60). Catalysed by 2-C-methyl-D-erythritol 4-phosphate cytidylyltransferase: G8759_12000.
4. 4-(Cytidine 5'-diphospho)-2-C-methyl-D-erythritol <=> 2-Phospho-4-(cytidine 5'-diphospho)-2-C-methyl-D-erythritol. 4-(Cytidine 5'-diphospho)-2-C-methyl-D-erythritol + ATP <=> 2-Phospho-4-(cytidine 5'-diphospho)-2-C-methyl-D-erythritol + ADP (R05634, EC 2.7.1.148). Catalysed by 4-diphosphocytidyl-2-C-methyl-D-erythritol kinase: G8759_04875.
5. 2-Phospho-4-(cytidine 5'-diphospho)-2-C-methyl-D-erythritol <=> 2-C-Methyl-D-erythritol 2,4-cyclodiphosphate. Reaction R05637. No gene is listed for this step.
6. 2-C-Methyl-D-erythritol 2,4-cyclodiphosphate <=> 1-Hydroxy-2-methyl-2-butenyl 4-diphosphate. 2-C-Methyl-D-erythritol 2,4-cyclodiphosphate + 2 Reduced ferredoxin <=> 1-Hydroxy-2-methyl-2-butenyl 4-diphosphate + H2O + 2 Oxidized ferredoxin (R08689, EC 1.17.7.1). Catalysed by (E)-4-hydroxy-3-methylbut-2-enyl-diphosphate synthase: ispG (G8759_24525). Alternatively: 1-Hydroxy-2-methyl-2-butenyl 4-diphosphate + H2O + Oxidized flavodoxin <=> 2-C-Methyl-D-erythritol 2,4-cyclodiphosphate + Reduced flavodoxin (R10859, EC 1.17.7.3). Catalysed by (E)-4-hydroxy-3-methylbut-2-enyl-diphosphate synthase: ispG.
7. 1-Hydroxy-2-methyl-2-butenyl 4-diphosphate <=> Isopentenyl diphosphate. 1-Hydroxy-2-methyl-2-butenyl 4-diphosphate + 2 Reduced ferredoxin + 2 H+ <=> Isopentenyl diphosphate + 2 Oxidized ferredoxin + H2O (R05884, EC 1.17.7.4). Catalysed by 4-hydroxy-3-methylbut-2-en-1-yl diphosphate reductase: G8759_00095.
8. Isopentenyl diphosphate <=> Dimethylallyl diphosphate (R01123, EC 5.3.3.2). Catalysed by isopentenyl-diphosphate Delta-isomerase: idi (G8759_08505).

[Siroheme biosynthesis, glutamyl-tRNA => siroheme (module M00846, partly present)]
1. L-Glutamyl-tRNA(Glu) <=> (S)-4-Amino-5-oxopentanoate. Reaction R04109 (G8759_33470), as in step 2 of module M00121.
2. (S)-4-Amino-5-oxopentanoate <=> 5-Aminolevulinate. Reaction R02272 (hemL, G8759_19520), as in step 3 of module M00121.
3. 5-Aminolevulinate <=> Porphobilinogen. Reaction R00036 (hemB), as in step 4 of module M00121.
4. Porphobilinogen <=> Hydroxymethylbilane. Reaction R00084 (hemC), as in step 5 of module M00121.
5. Hydroxymethylbilane <=> Uroporphyrinogen III. Reaction R03165 (G8759_08235), as in step 6 of module M00121.
6. Uroporphyrinogen III <=> Precorrin 2. 2 S-Adenosyl-L-methionine + Uroporphyrinogen III <=> 2 S-Adenosyl-L-homocysteine + Precorrin 2 (R03194, EC 2.1.1.107). Catalysed by uroporphyrin-III C-methyltransferase: cobA (G8759_17500), cobA (G8759_20515).
